One subsystem of Lactobacillus backii strain L101 (Tjmoutinho/Lactobacillus), a genome-scale metabolic model of Loigolactobacillus backii: 8 reactions and 5 genes.
The model file names no subsystems; reactions are grouped by the subsystem or pathway that their identifiers have in BiGG, VMH, KEGG or MetaCyc, so a group may be only a fragment of its pathway.

1. D-ribulose 5-phosphate formate-lyase (L-3,4-dihydroxybutan-2-one 4-phosphate-forming), EC 4.1.99.12
   D-Ribulose5-phosphate → Formate + H+ + 3-4-dihydroxy-2-butanone4-phosphate  (cytosol)
   Genes: 375175__SBML_DOT&SBML_DOT__peg_._833 and 375175__SBML_DOT&SBML_DOT__peg_._833

2. 5-amino-6-(D-ribitylamino)uracil butanedionetransferase, EC 2.5.1.78
   4--1-D-Ribitylamino-5-aminouracil + 3-4-dihydroxy-2-butanone4-phosphate ⇌ 2 H2O + Phosphate + H+ + 6-7-Dimethyl-8--1-D-ribityllumazine  (cytosol)
   Genes: 375175__SBML_DOT&SBML_DOT__peg_._832

3. 6,7-Dimethyl-8-(1-D-ribityl)lumazine:6,7-dimethyl-8-(1-D-ribityl)lumazine 2,3-butanediyltransferase, EC 2.5.1.9
   H+ + 2 6-7-Dimethyl-8--1-D-ribityllumazine → Riboflavin + 4--1-D-Ribitylamino-5-aminouracil  (cytosol)
   Genes: 375175__SBML_DOT&SBML_DOT__peg_._834

4. ATP:riboflavin 5'-phosphotransferase, EC 2.7.1.26
   ATP + Riboflavin ⇌ ADP + FMN + H+  (cytosol)
   Genes: 375175__SBML_DOT&SBML_DOT__peg_._2089 and 375175__SBML_DOT&SBML_DOT__peg_._2089

5. ATP:FMN adenylyltransferase, EC 2.7.7.2
   ATP + FMN → PPi + FAD  (cytosol)
   Genes: 375175__SBML_DOT&SBML_DOT__peg_._2089 and 375175__SBML_DOT&SBML_DOT__peg_._2089

6. GTP 7,8-8,9-dihydrolase (diphosphate-forming), EC 3.5.4.25
   3 H2O + GTP → PPi + Formate + 3 H+ + 2,5-Diamino-6-(5'-phosphoribosylamino)-4-pyrimidineone  (cytosol)
   Genes: 375175__SBML_DOT&SBML_DOT__peg_._833

7. 2,5-Diamino-6-hydroxy-4-(5-phosphoribosylamino)-pyrimidine 2-aminohydrolase, EC 3.5.4.26
   H2O + H+ + 2,5-Diamino-6-(5'-phosphoribosylamino)-4-pyrimidineone → NH3 + 5-Amino-6--5-phosphoribosylaminouracil  (cytosol)
   Genes: 375175__SBML_DOT&SBML_DOT__peg_._835 and 375175__SBML_DOT&SBML_DOT__peg_._835

8. 5-amino-6-(5-phosphoribitylamino)uracil:NADP+ 1'-oxidoreductase, EC 1.1.1.193
   NADP + 5-Amino-6--5-phosphoribitylaminouracil ⇌ NADPH + H+ + 5-Amino-6--5-phosphoribosylaminouracil  (cytosol)
   Genes: 375175__SBML_DOT&SBML_DOT__peg_._835 or 375175__SBML_DOT&SBML_DOT__peg_._835

Subsystem: Riboflavin metabolism